One subsystem of Burkholderia.gladioli_5_model (LanCong07/maize), a genome-scale metabolic model of Burkholderia gladioli: 23 reactions and 1 gene.
The model file names no subsystems; reactions are grouped by the subsystem or pathway that their identifiers have in BiGG, VMH, KEGG or MetaCyc, so a group may be only a fragment of its pathway.

1. Chloramphenicol transport via TolC system
   Chloramphenicol [periplasm] + H+ [periplasm] => Chloramphenicol [extracellular space] + H+ [cytosol]
   Genes: bin1_SPAdes_re_assembly_contigs_fa_4
   MetaNetX MNXR96809

2. Doxorubicin transport via TolC system
   Doxorubicin [periplasm] + H+ [periplasm] => Doxorubicin [extracellular space] + H+ [cytosol]
   Genes: bin1_SPAdes_re_assembly_contigs_fa_4
   MetaNetX MNXR97761

3. Fusidic acid transport via TolC system
   Fusidic acid [periplasm] + H+ [periplasm] => Fusidic acid [extracellular space] + H+ [cytosol]
   Genes: bin1_SPAdes_re_assembly_contigs_fa_4
   MetaNetX MNXR99718

4. Tetracycline transport via TolC system
   H+ [periplasm] + Tetracycline [periplasm] => H+ [cytosol] + Tetracycline [extracellular space]
   Genes: bin1_SPAdes_re_assembly_contigs_fa_4
   MetaNetX MNXR104977

5. Novobiocin transport via diffusion (extracellular to periplasm)
   Novobiocin [extracellular space] <=> Novobiocin [periplasm]
   Genes: none (spontaneous)
   Rhea 35175, 35176; MetaNetX MNXR102008

6. Novobiocin transport via TolC system
   H+ [periplasm] + Novobiocin [periplasm] => H+ [cytosol] + Novobiocin [extracellular space]
   Genes: bin1_SPAdes_re_assembly_contigs_fa_4
   MetaNetX MNXR102009

Boundary reactions, extracellular space, both ways: 3-Methylbutanoic acid; 6-Hydroxynicotinate; Ampicillin; Trans-Cinnamate; Creatinine; Ferulate; Glutarate; L histidinylhistidine; M-Xylene; P-methyltoluene; Toluene.

Boundary reactions, periplasm, both ways: Indole 3 acetate; (R)-3-Hydroxybutanoate.

Boundary reactions, extracellular space, leaves the system: Myo-Inositol hexakisphosphate; 10 Phenyldecanoic acid; 9 Phenylnonanoic acid; 2 4 6 Trinitrotoluene.

Subsystem: Transport, Outer Membrane